One subsystem of AGORA 1.03 Barnesiella intestinihominis YIT 11860, a genome-scale metabolic model of Barnesiella intestinihominis YIT 11860: 4 reactions and 5 genes.

- L-alanine + H+ + Pimeloyl-CoA <-> 8-Amino-7-oxononanoate + CO2 + CoA in the cytosol. 8-amino-7-oxononanoate synthase (EC 2.3.1.47), encoded by g.27473.CDS.1873 or g.27473.CDS.1592.
- 8-Amino-7-oxononanoate + S-Adenosyl-L-methionine <-> S-Adenosyl-4-methylthio-2-oxobutanoate + 7,8-Diaminononanoate in the cytosol. adenosylmethionine-8-amino-7-oxononanoate transaminase (EC 2.6.1.62), encoded by g.27473.CDS.1091.
- ATP + CO2 + 7,8-Diaminononanoate -> ADP + Dethiobiotin + 3 H+ + phosphate in the cytosol. dethiobiotin synthase (EC 6.3.3.3), encoded by g.27473.CDS.1100.
- S-Adenosyl-L-methionine + Dethiobiotin + Sulfur -> Biotin + 5-Deoxyadenosine + H+ + L-methionine in the cytosol. Biotin synthase (EC 2.8.1.6), encoded by g.27473.CDS.1891.

Subsystem: Biotin metabolism